A KEGG organism pathway
Organism: Streptococcus equi subsp. zooepidemicus CY (Prokaryotes > Bacteria > Bacilli > Streptococcus)
Derived from the reference map by orthology, which does not show that the pathway is active here.

[Reactions]
- 3-Methyl-2-oxobutanoic acid <=> L-Valine. L-Valine + 2-Oxoglutarate <=> 3-Methyl-2-oxobutanoic acid + L-Glutamate (R01214, EC 2.6.1.42). Catalysed by branched-chain amino acid aminotransferase: Q426_03340.
- (S)-3-Methyl-2-oxopentanoic acid <=> L-Isoleucine. L-Isoleucine + 2-Oxoglutarate <=> (S)-3-Methyl-2-oxopentanoic acid + L-Glutamate (R02199, EC 2.6.1.42). Catalysed by branched-chain amino acid aminotransferase: Q426_03340.
- L-Aspartate => 4-Phospho-L-aspartate. ATP + L-Aspartate <=> ADP + 4-Phospho-L-aspartate (R00480, EC 2.7.2.4). Catalysed by aspartate kinase: Q426_00005.
- 4-Phospho-L-aspartate => L-Aspartate 4-semialdehyde. L-Aspartate 4-semialdehyde + Orthophosphate + NADP+ <=> 4-Phospho-L-aspartate + NADPH + H+ (R02291, EC 1.2.1.11). Catalysed by aspartate-semialdehyde dehydrogenase: Q426_04425.
- 2-Oxoglutarate <=> L-Glutamate. L-Alanine + 2-Oxoglutarate <=> Pyruvate + L-Glutamate (R00258, EC 2.6.1.2). Catalysed by alanine-synthesizing transaminase: Q426_07365.
- 2-Oxoglutarate => Succinyl-CoA. 2-Oxoglutarate + CoA + NAD+ <=> Succinyl-CoA + CO2 + NADH + H+ (R08549, EC 1.2.1.105). Catalysed by dihydrolipoyl dehydrogenase: Q426_03025.
- 2-Oxoadipate => Glutaryl-CoA. 2-Oxoadipate + CoA + NAD+ <=> Glutaryl-CoA + CO2 + NADH + H+ (R01933, EC 1.2.1.-). Catalysed by dihydrolipoyl dehydrogenase: Q426_03025.
- Pyruvate => Acetyl-CoA. Pyruvate + CoA + NAD+ <=> Acetyl-CoA + CO2 + NADH + H+ (R00209, EC 1.2.1.104). Catalysed by pyruvate dehydrogenase E1 component subunit alpha: Q426_03010; pyruvate dehydrogenase E1 component subunit beta: Q426_03015; dihydrolipoyl dehydrogenase: Q426_03025; pyruvate dehydrogenase E2 component (dihydrolipoyllysine-residue acetyltransferase): Q426_03020.
- 3-Methyl-2-oxobutanoic acid => 2-Methylpropanoyl-CoA. 3-Methyl-2-oxobutanoic acid + CoA + NAD+ <=> 2-Methylpropanoyl-CoA + CO2 + NADH + H+ (R01210, EC 1.2.1.25). Catalysed by dihydrolipoyl dehydrogenase: Q426_03025.
- 2-Oxobutanoate <=> (S)-2-Aminobutanoate. (S)-2-Aminobutanoate + 2-Oxoglutarate <=> 2-Oxobutanoate + L-Glutamate (R10991, EC 2.6.1.42). Catalysed by branched-chain amino acid aminotransferase: Q426_03340.
- (S)-3-Methyl-2-oxopentanoic acid => (S)-2-Methylbutanoyl-CoA. (S)-3-Methyl-2-oxopentanoic acid + CoA + NAD+ <=> (S)-2-Methylbutanoyl-CoA + CO2 + NADH + H+ (R03171, EC 1.2.1.25). Catalysed by dihydrolipoyl dehydrogenase: Q426_03025.
- 4-Methyl-2-oxopentanoate <=> L-Leucine. L-Leucine + 2-Oxoglutarate <=> 4-Methyl-2-oxopentanoate + L-Glutamate (R01090, EC 2.6.1.42). Catalysed by branched-chain amino acid aminotransferase: Q426_03340.
- 4-Methyl-2-oxopentanoate => 3-Methylbutanoyl-CoA. 4-Methyl-2-oxopentanoate + CoA + NAD+ <=> 3-Methylbutanoyl-CoA + CO2 + NADH + H+ (R01651, EC 1.2.1.25). Catalysed by dihydrolipoyl dehydrogenase: Q426_03025.
- Links 2-Oxo-5-methylthiopentanoic acid and Homomethionine. 2-Oxo-5-methylthiopentanoic acid + L-Amino acid <=> Homomethionine + 2-Oxo acid (R08622, EC 2.6.1.-). Catalysed by branched-chain amino acid aminotransferase: Q426_03340.
- Links 2-Oxo-6-methylthiohexanoic acid and Dihomomethionine. 2-Oxo-6-methylthiohexanoic acid + L-Amino acid <=> Dihomomethionine + 2-Oxo acid (R08626, EC 2.6.1.-). Catalysed by branched-chain amino acid aminotransferase: Q426_03340.

Name of this pathway: 2-Oxocarboxylic acid metabolism - Streptococcus equi subsp. zooepidemicus CY
KEGG pathway sequ01210
Class: Pathway map

[Modules complete in this genome]
- Pyruvate oxidation, pyruvate => acetyl-CoA (M00307)
